GCA_000024265.1 (dienerlab/2026_strain_course): inosine 5'-phosphate degradation
Organism: an organism or community that the file does not name
13 reactions and 2 genes.

- H2O + NAD + IMP <-> H+ + NADH + XMP in the cytosol. IMP:NAD+ oxidoreductase (EC 1.1.1.205), encoded by CP001726_1_411. KEGG R01130; MetaNetX MNXR100830.
- Phosphate + Adenosine <-> Adenine + Ribose 1-phosphate in the cytosol. Adenosine:phosphate alpha-D-ribosyltransferase (EC 2.4.2.1), encoded by CP001726_1_1885. KEGG R01561; MetaNetX MNXR103343.
- Phosphate + Deoxyadenosine <-> Adenine + deoxyribose-1-phosphate in the cytosol. Deoxyadenosine:orthophosphate ribosyltransferase (EC 2.4.2.1), encoded by CP001726_1_1885. KEGG R02557; MetaNetX MNXR103344.
- Phosphate + Deoxyguanosine <-> Guanine + deoxyribose-1-phosphate in the cytosol. Deoxyguanosine:orthophosphate ribosyltransferase (EC 2.4.2.1), encoded by CP001726_1_1885. KEGG R01969; MetaNetX MNXR103346.
- Phosphate + Guanosine <-> Guanine + Ribose 1-phosphate in the cytosol. guanosine:phosphate alpha-D-ribosyltransferase (EC 2.4.2.1), encoded by CP001726_1_1885. KEGG R02147; MetaNetX MNXR103345.
- Phosphate + Inosine <-> HYXN + Ribose 1-phosphate in the cytosol. inosine:phosphate alpha-D-ribosyltransferase (EC 2.4.2.1), encoded by CP001726_1_1885. KEGG R01863; MetaNetX MNXR103347.
- Phosphate + Deoxyinosine <-> HYXN + deoxyribose-1-phosphate in the cytosol. Deoxyinosine:orthophosphate ribosyltransferase (EC 2.4.2.1), encoded by CP001726_1_1885. KEGG R02748; MetaNetX MNXR103348.
- Phosphate + Deoxyuridine <-> Uracil + deoxyribose-1-phosphate in the cytosol. deoxyuridine:orthophosphate 2-deoxy-D-ribosyltransferase (EC 2.4.2.1), encoded by CP001726_1_1885. KEGG R02484; MetaNetX MNXR97818.
- Phosphate + Nebularine <-> Ribose 1-phosphate + Purine in the cytosol. purine-nucleoside:phosphate ribosyltransferase (EC 2.4.2.1), encoded by CP001726_1_1885. KEGG R08368; MetaNetX MNXR103350.
- Phosphate + N-Ribosylnicotinamide -> H+ + Ribose 1-phosphate + Nicotinamide in the cytosol. N-Ribosylnicotinamide:orthophosphate ribosyltransferase (EC 2.4.2.1), encoded by CP001726_1_1885. KEGG R02294; MetaNetX MNXR103048.
- Phosphate + Nicotinate D-ribonucleoside -> H+ + Ribose 1-phosphate + Niacin in the cytosol. Nicotinate D-ribonucleoside:orthophosphate ribosyltransferase (EC 2.4.2.1), encoded by CP001726_1_1885. KEGG R02295; MetaNetX MNXR102011.
- Phosphate + Xanthosine -> Ribose 1-phosphate + XAN in the cytosol. Xanthosine:orthophosphate ribosyltransferase (EC 2.4.2.1), encoded by CP001726_1_1885. KEGG R02297; MetaNetX MNXR103349.
- H2O + NAD + 6-Thioinosine 5'-monophosphate <-> H+ + NADH + 6-Thioxanthine 5'-monophosphate in the cytosol. 6-thioinosine 5'-monophosphate:NAD+ oxidoreductase (EC 1.1.1.205), encoded by CP001726_1_411. KEGG R08240; MetaNetX MNXR95106.

Genes: CP001726_1_411, CP001726_1_1885